One subsystem of AGORA2 Dietzia cinnamea NBRC 102147, a genome-scale metabolic model of Dietzia cinnamea NBRC 102147, version 2.01: 36 reactions and 57 genes.

- (R)-2,3-Dihydroxy-3-methylpentanoate + NADP+ <-> (R)-3-Hydroxy-3-methyl-2-oxopentanoate + H+ + NADPH in the cytosol. (R)-2,3-Dihydroxy-3-methylpentanoate:NADP+ oxidoreductase (EC 1.1.1.86), encoded by DCI01S_RS13510. MetaNetX MNXR83171.
- (S)-2-Aceto-2-hydroxybutanoate <-> (R)-3-Hydroxy-3-methyl-2-oxopentanoate in the cytosol. (S)-2-Aceto-2-hydroxybutanoate isomerase (EC 1.1.1.86, 5.4.99.3), encoded by DCI01S_RS13510. MetaNetX MNXR76597.
- 2-methylbutanoyl-CoA(4-) + dihydrolipoamide <-> S-(2-Methylbutanoyl)-dihydrolipoamide + CoA in the cytosol. (S)-2-methylbutanoyl-CoA:enzyme N6-(dihydrolipoyl)lysine S-(2-methylbutanoyl)transferase (EC 2.3.1.168), encoded by DCI01S_RS15365. MetaNetX MNXR80058.
- dihydrolipoamide + Isovaleryl-CoA <-> S-(2-Methylbutanoyl)-dihydrolipoamide + CoA in the cytosol. 3-methylbutanoyl-CoA:enzyme N6-(dihydrolipoyl)lysine (EC 2.3.1.168), encoded by DCI01S_RS15365. MetaNetX MNXR80105.
- 2-methylbutanoyl-CoA(4-) + FAD <-> 2-methylcrotonoyl-CoA(4-) + FADH2 in the cytosol. (S)-2-methylbutanoyl-coa[c]:acceptor 2,3-oxidoreductase (EC 1.3.8.1, 1.3.8.7, 1.3.99.12), encoded by DCI01S_RS06125 or (DCI01S_RS14495 or DCI01S_RS00795). MetaNetX MNXR81481.
- (S)-3-Hydroxyisobutyryl-CoA + H2O -> 3-hydroxy-2-methylpropanoate + CoA + H+ in the cytosol. 3-hydroxyisobutyryl-CoA hydrolase (EC 3.1.2.4), encoded by DCI01S_RS14310. MetaNetX MNXR32754.
- 3-hydroxy-2-methylpropanoate + NAD+ -> 2-methyl-3-oxopropanoate + H+ + NADH in the cytosol. 3 hydroxyisobutyrate dehydrogenase (EC 1.1.1.31), encoded by DCI01S_RS06120 or (DCI01S_RS11040 or DCI01S_RS02910 or DCI01S_RS03470 or DCI01S_RS11300). MetaNetX MNXR2960.
- 2-methyl-3-oxopropanoate + CoA + NAD+ -> CO2 + NADH + Propanoyl-CoA in the cytosol. methylmalonate-semialdehyde dehydrogenase (EC 1.2.1.27), encoded by DCI01S_RS06130. MetaNetX MNXR3609.
- 2 2-methylbutanoyl-CoA(4-) + O2 -> 2 2-methylcrotonoyl-CoA(4-) + 2 H2O in the cytosol. (S)-2-methylbutanoyl-CoA:oxygen 2,3-oxidoreductase (EC 1.3.8.1), encoded by (DCI01S_RS01135 or DCI01S_RS05750) or (DCI01S_RS00200 or DCI01S_RS05280 or DCI01S_RS00355 or DCI01S_RS00210 or DCI01S_RS14500 or DCI01S_RS11760 or DCI01S_RS12025 or DCI01S_RS01375 or DCI01S_RS14480 or DCI01S_RS04010 or DCI01S_RS06815 or DCI01S_RS08970 or DCI01S_RS09675). MetaNetX MNXR79601.
- 2 isobutyryl-CoA(4-) + O2 -> 2 2-Methylprop-2-enoyl-CoA + 2 H2O in the cytosol. acyl-CoA dehydrogenase (Isobutiryl-CoA) (EC 1.3.8.1), encoded by DCI01S_RS09675 or DCI01S_RS04010 or DCI01S_RS14480 or DCI01S_RS06815 or DCI01S_RS08970 or DCI01S_RS01375 or DCI01S_RS11760 or DCI01S_RS12025 or DCI01S_RS00210 or DCI01S_RS14500 or DCI01S_RS05280 or DCI01S_RS00355 or DCI01S_RS00200. MetaNetX MNXR428.
- FAD + isobutyryl-CoA(4-) <-> 2-Methylprop-2-enoyl-CoA + FADH2 in the cytosol. 2-Methylpropanoyl-coa[c]:(acceptor) 2,3-oxidoreductase (EC 1.3.8.1, 1.3.8.7, 1.3.99.12), encoded by DCI01S_RS06125 or (DCI01S_RS14495 or DCI01S_RS00795). MetaNetX MNXR81485.
- (R)-2,3-Dihydroxy-3-methylbutanoate -> 3-methyl-2-oxobutanoate + H2O in the cytosol. dihydroxy-acid dehydratase (2,3-dihydroxy-3-methylbutanoate) (EC 4.2.1.9), encoded by DCI01S_RS13485 or DCI01S_RS01360. MetaNetX MNXR68691.
- 3-Carboxy-3-hydroxy-4-methylpentanoate + CoA + H+ <-> 3-methyl-2-oxobutanoate + Acetyl-CoA + H2O in the cytosol. 3-methyl-2-oxobutanoate synthase (EC 2.3.3.13, 4.1.3.12), encoded by DCI01S_RS13255. MetaNetX MNXR3135.
- 2-Oxoglutarate + L-valine <-> 3-methyl-2-oxobutanoate + L-glutamate in the cytosol. Valine Transaminase (EC 2.6.1.42, 2.6.1.6), encoded by DCI01S_RS14645. KEGG R01214; MetaNetX MNXR96230.
- Pyruvate + L-valine <-> 3-methyl-2-oxobutanoate + L-alanine in the cytosol. Valine-pyruvate aminotransferase, reversible (EC 2.6.1.66), encoded by DCI01S_RS09655. MetaNetX MNXR5342.
- 2-Oxoglutarate + L-isoleucine <-> 3-methyl-2-oxopentanoate + L-glutamate in the cytosol. Isoleucine Transaminase (EC 2.6.1.42), encoded by DCI01S_RS14645. Rhea 24804; KEGG R02199; MetaNetX MNXR96228.
- 2-Oxoglutarate + L-leucine <-> 4-methyl-2-oxopentanoate + L-glutamate in the cytosol. Leucine Transaminase (EC 2.6.1.42, 2.6.1.6, 2.6.1.67), encoded by DCI01S_RS14645. Rhea 18324; KEGG R01090; MetaNetX MNXR96229.
- 4-methyl-2-oxopentanoate + CoA + NAD+ <-> CO2 + Isovaleryl-CoA + NADH in the cytosol. 2-oxoisovalerate dehydrogenase (acylating; 4-methyl-2-oxopentaoate) (EC 1.2.1.25), no gene assigned. MetaNetX MNXR3955.
- FAD + Isovaleryl-CoA <-> 3-methylbut-2-enoyl-CoA(4-) + FADH2 in the cytosol. 3-Methylbutanoyl-CoA:(acceptor) 2,3-oxidoreductase (EC 1.3.8.4), encoded by DCI01S_RS09845 or DCI01S_RS05265. MetaNetX MNXR81484.
- 3-methylbut-2-enoyl-CoA(4-) + ATP + Bicarbonate <-> trans-3-methylglutaconyl-CoA(5-) + ADP + H+ + phosphate in the cytosol. Methylcrotonyl-CoA carboxylase (EC 6.4.1.4), encoded by (DCI01S_RS09850 or DCI01S_RS05275) or ((DCI01S_RS09855 or DCI01S_RS05270) and unknown gene). MetaNetX MNXR3438.
- Hydroxymethylglutaryl-CoA <-> trans-3-methylglutaconyl-CoA(5-) + H2O in the cytosol. (S)-3-Hydroxy-3-methylglutaryl-CoA hydro-lyase (EC 4.2.1.18), encoded by DCI01S_RS05285. MetaNetX MNXR3519.
- (R)-2,3-Dihydroxy-3-methylpentanoate -> 3-methyl-2-oxopentanoate + H2O in the cytosol. Dihydroxy-acid dehydratase (2,3-dihydroxy-3-methylpentanoate) (EC 4.2.1.9), encoded by DCI01S_RS13485 or DCI01S_RS01360. MetaNetX MNXR79704.
- dihydrolipoamide + isobutyryl-CoA(4-) <-> S-(2-Methylpropanoyl)-dihydrolipoamide + CoA in the cytosol. 2-methylpropanoyl-coa[c]:enzyme N6-(dihydrolipoyl)lysine (EC 2.3.1.168), encoded by DCI01S_RS15365. MetaNetX MNXR79575.
- 3-Carboxy-2-hydroxy-4-methylpentanoate + NAD+ <-> 3-Carboxy-4-methyl-2-oxopentanoate + H+ + NADH in the cytosol. 3-isopropylmalate dehydrogenase (EC 1.1.1.85), encoded by DCI01S_RS13535. MetaNetX MNXR3132.
- 3-Carboxy-2-hydroxy-4-methylpentanoate <-> 2-Isopropylmaleate + H2O in the cytosol. 3-isopropylmalate dehydratase (EC 4.2.1.33), encoded by DCI01S_RS02540 or DCI01S_RS02545 or (DCI01S_RS02540 and DCI01S_RS02545). MetaNetX MNXR3134.
- 2-Isopropylmaleate + H2O <-> 3-Carboxy-3-hydroxy-4-methylpentanoate in the cytosol. 2-isopropylmalate hydratase (EC 4.2.1.33), encoded by DCI01S_RS02540 or DCI01S_RS02545 or (DCI01S_RS02545 and DCI01S_RS02540). MetaNetX MNXR3133.
- (R)-2,3-Dihydroxy-3-methylbutanoate + NADP+ <-> (S)-2-Acetolactate + H+ + NADPH in the cytosol. ketol-acid reductoisomerase (2,3-dihydroxy-3-methylbutanoate) (EC 1.1.1.86), encoded by DCI01S_RS13510. MetaNetX MNXR69294.
- (S)-2-Acetolactate + Thiamine diphosphate <-> Hydroxy ethyl Thiamin diphosphate + Pyruvate in the cytosol. 2-Acetolactate pyruvate-lyase (carboxylating) (EC 2.2.1.6), encoded by DCI01S_RS13500 and DCI01S_RS13505. MetaNetX MNXR70454.
- 2-Oxobutanoate + Hydroxy ethyl Thiamin diphosphate <-> (S)-2-Aceto-2-hydroxybutanoate + Thiamine diphosphate in the cytosol. (S)-2-Aceto-2-hydroxybutanoate pyruvate-lyase (carboxylating) (EC 2.2.1.6), encoded by DCI01S_RS13505 and DCI01S_RS13500. MetaNetX MNXR79679.
- H+ + Pyruvate + Thiamine diphosphate -> CO2 + Hydroxy ethyl Thiamin diphosphate in the cytosol. pyruvatethiamin diphosphate acetaldehydetransferase (EC 2.2.1.6), encoded by (DCI01S_RS13500 and DCI01S_RS13505) or DCI01S_RS11240. MetaNetX MNXR73600.
- S-Acetyldihydrolipoamide + Thiamine diphosphate -> Hydroxy ethyl Thiamin diphosphate + lipoamide in the cytosol. Lipoamide synthase (EC 1.2.4.1), encoded by DCI01S_RS11240. MetaNetX MNXR79609.
- (S)-2-Acetolactate <-> 2-Oxo-3-hydroxyisovalerate in the cytosol. (S)-2-Acetolactate isomerase (EC 5.4.99.3, 1.1.1.86), encoded by DCI01S_RS13510. MetaNetX MNXR74397.
- (R)-2,3-Dihydroxy-3-methylbutanoate + NADP+ <-> 2-Oxo-3-hydroxyisovalerate + H+ + NADPH in the cytosol. ketol-acid reductoisomerase (2,3-dihydroxy-3-methylbutanoate) (EC 1.1.1.86), encoded by DCI01S_RS13510. MetaNetX MNXR74267.
- 2-methylacetoacetyl-CoA(4-) + CoA -> Acetyl-CoA + Propanoyl-CoA in the cytosol. 2-Methylacetyl-CoA thiolase (EC 2.3.1.16), encoded by DCI01S_RS14815 or DCI01S_RS01125 or DCI01S_RS11295 or DCI01S_RS11910 or DCI01S_RS00160 or DCI01S_RS00080 or DCI01S_RS13680. MetaNetX MNXR342.
- CoA + 3-oxopropanoate + NAD+ -> Acetyl-CoA + CO2 + NADH in the cytosol. methylmalonate-semialdehyde dehydrogenase (malonic semialdehyde) (EC 1.2.1.27), encoded by DCI01S_RS06130. MetaNetX MNXR3607.
- Acetoacetate + Succinyl-CoA -> Acetoacetyl-CoA + Succinate in the cytosol. 3-oxoacid CoA-transferase (Succinyl-CoA: acetoacetate) (EC 2.8.3.5), encoded by (DCI01S_RS14085 or DCI01S_RS06570 or DCI01S_RS09820) or (DCI01S_RS09825 or DCI01S_RS14090).

Genes: DCI01S_RS13510, DCI01S_RS15365, DCI01S_RS06125, DCI01S_RS14495, DCI01S_RS00795, DCI01S_RS14310, DCI01S_RS13255, DCI01S_RS13505, DCI01S_RS13500, DCI01S_RS11240, DCI01S_RS01135, DCI01S_RS05750, DCI01S_RS00200, DCI01S_RS05280, DCI01S_RS00355, DCI01S_RS00210, DCI01S_RS14500, DCI01S_RS11760, DCI01S_RS12025, DCI01S_RS01375, DCI01S_RS14480, DCI01S_RS04010, DCI01S_RS06815, DCI01S_RS08970, DCI01S_RS09675, DCI01S_RS09845, DCI01S_RS05265, DCI01S_RS13485, DCI01S_RS01360, DCI01S_RS06120, DCI01S_RS11040, DCI01S_RS02910, DCI01S_RS03470, DCI01S_RS11300, DCI01S_RS14645, DCI01S_RS13535, DCI01S_RS02540, DCI01S_RS02545, DCI01S_RS14815, DCI01S_RS01125, DCI01S_RS11295, DCI01S_RS11910, DCI01S_RS00160, DCI01S_RS00080, DCI01S_RS13680, DCI01S_RS09850, DCI01S_RS05275, DCI01S_RS09855, DCI01S_RS05270, DCI01S_RS05285, DCI01S_RS06130, DCI01S_RS14085, DCI01S_RS06570, DCI01S_RS09820, DCI01S_RS09825, DCI01S_RS14090, DCI01S_RS09655

Subsystem: Valine, leucine, and isoleucine metabolism